# Metabolic pathways - Eleftheria terrae (part 4 of 9)
KEGG pathway etb01100
Organism: Eleftheria terrae (Prokaryotes > Bacteria > Betaproteobacteria > Eleftheria)
Derived from the reference map by orthology, which does not show that the pathway is active here.

Fatty acid biosynthesis, initiation (module M00082, complete in this genome)
1. Acetyl-CoA <=> Malonyl-CoA. ATP + Acetyl-CoA + HCO3- <=> ADP + Orthophosphate + Malonyl-CoA (R00742, EC 6.4.1.2). Catalysed by acetyl-CoA carboxylase, biotin carboxylase subunit: accC (N7L95_19830); acetyl-CoA carboxylase carboxyl transferase subunit alpha: N7L95_24385; acetyl-CoA carboxylase carboxyl transferase subunit beta: accD (N7L95_22670); acetyl-CoA carboxylase biotin carboxyl carrier protein: accB (N7L95_19835); acetyl-CoA/propionyl-CoA/long-chain acyl-CoA carboxylase, biotin carboxylase, biotin carboxyl carrier protein: N7L95_27015.
2. Malonyl-CoA <=> Malonyl-[acyl-carrier protein]. Malonyl-CoA + Acyl-carrier protein <=> CoA + Malonyl-[acyl-carrier protein] (R01626, EC 2.3.1.39). Catalysed by [acyl-carrier-protein] S-malonyltransferase: fabD (N7L95_09530), fabD (N7L95_27770).
3. From the substrate of step 1: Acetyl-CoA <=> Acetyl-[acyl-carrier protein]. Reaction R01624. No gene is listed for this step.
4. Acetyl-[acyl-carrier protein] + Malonyl-[acyl-carrier protein] <=> Acetoacetyl-[acp]. Reaction R04355 (N7L95_07285, fabF), as in step 1 of module M00083.
Alternative to steps 3-4: Acetyl-CoA + Malonyl-[acyl-carrier protein] <=> Acetoacetyl-[acp]. Acetyl-CoA + Malonyl-[acyl-carrier protein] <=> Acetoacetyl-[acp] + CoA + CO2 (R10707, EC 2.3.1.180). Catalysed by 3-oxoacyl-[acyl-carrier-protein] synthase III: N7L95_03930, N7L95_09535.

dTDP-L-Rha biosynthesis, Glc-1P => dTDP-L-Rha (module M00793, complete in this genome)
1. D-Glucose 1-phosphate <=> dTDP-glucose. dTTP + D-Glucose 1-phosphate <=> Diphosphate + dTDP-glucose (R02328, EC 2.7.7.24). Catalysed by glucose-1-phosphate thymidylyltransferase: rfbA (N7L95_14785).
2. dTDP-glucose <=> dTDP-4-oxo-6-deoxy-D-glucose. dTDP-glucose <=> dTDP-4-oxo-6-deoxy-D-glucose + H2O (R06513, EC 4.2.1.46). Catalysed by dTDP-glucose 4,6-dehydratase: rfbB (N7L95_14795).
3. dTDP-4-oxo-6-deoxy-D-glucose <=> dTDP-4-dehydro-beta-L-rhamnose (R06514, EC 5.1.3.13). Catalysed by dTDP-4-dehydrorhamnose 3,5-epimerase: rfbC (N7L95_14780).
4. dTDP-4-dehydro-beta-L-rhamnose <=> dTDP-L-rhamnose. dTDP-L-rhamnose + NADP+ <=> dTDP-4-dehydro-beta-L-rhamnose + NADPH + H+ (R02777, EC 1.1.1.133). Catalysed by dTDP-4-dehydrorhamnose reductase: rfbD (N7L95_14790).

Lipoic acid biosynthesis, plants and bacteria, octanoyl-ACP => dihydrolipoyl-E2/H (module M00881, complete in this genome)
1. Octanoyl-[acp] <=> [Lipoyl-carrier protein E2]-N6-octanoyl-L-lysine. Octanoyl-[acp] + Lipoyl-carrier protein E2 <=> [Lipoyl-carrier protein E2]-N6-octanoyl-L-lysine + Acyl-carrier protein (R12427, EC 2.3.1.181). Catalysed by lipoyl(octanoyl) transferase: lipB (N7L95_19050).
2. [Lipoyl-carrier protein E2]-N6-octanoyl-L-lysine <=> Enzyme N6-(dihydrolipoyl)lysine. [Lipoyl-carrier protein E2]-N6-octanoyl-L-lysine + [Fe-S] cluster scaffold protein carrying a [4Fe-4S]2+ cluster + 2 S-Adenosyl-L-methionine + 2 Reduced [2Fe-2S] ferredoxin + 8 H+ <=> Enzyme N6-(dihydrolipoyl)lysine + [Fe-S] cluster scaffold protein + 2 Hydrogen sulfide + 4 Fe2+ + 2 L-Methionine + 2 5'-Deoxyadenosine + 2 Oxidized [2Fe-2S] ferredoxin (R12423, EC 2.8.1.8). Catalysed by lipoyl synthase: lipA (N7L95_19045).
3. From the substrate of step 1: Octanoyl-[acp] <=> [Glycine cleavage system H]-N6-octanoyl-L-lysine. Octanoyl-[acp] + Glycine cleavage system H <=> [Glycine cleavage system H]-N6-octanoyl-L-lysine + Acyl-carrier protein (R12428, EC 2.3.1.181). Catalysed by lipoyl(octanoyl) transferase: lipB.
4. [Glycine cleavage system H]-N6-octanoyl-L-lysine <=> Dihydrolipoylprotein. [Glycine cleavage system H]-N6-octanoyl-L-lysine + [Fe-S] cluster scaffold protein carrying a [4Fe-4S]2+ cluster + 2 S-Adenosyl-L-methionine + 2 Reduced [2Fe-2S] ferredoxin + 8 H+ <=> Dihydrolipoylprotein + [Fe-S] cluster scaffold protein + 2 Hydrogen sulfide + 4 Fe2+ + 2 L-Methionine + 2 5'-Deoxyadenosine + 2 Oxidized [2Fe-2S] ferredoxin (R12424, EC 2.8.1.8). Catalysed by lipoyl synthase: lipA.

Guanine ribonucleotide degradation, GMP => Urate (module M00959, complete in this genome)
1. GMP <=> Guanosine. GMP + H2O <=> Guanosine + Orthophosphate (R01227, EC 3.1.3.5). Catalysed by 5'-nucleotidase: N7L95_11315, N7L95_11735; 5'/3'-nucleotidase: surE.
2. Guanosine <=> Guanine. Guanosine + Orthophosphate <=> Guanine + alpha-D-Ribose 1-phosphate (R02147, EC 2.4.2.1). Catalysed by purine-nucleoside/S-methyl-5'-thioadenosine phosphorylase / adenosine deaminase: pgeF; purine/pyrimidine-nucleoside phosphorylase: N7L95_07400.
3. Guanine <=> Xanthine. Guanine + H2O <=> Xanthine + Ammonia (R01676, EC 3.5.4.3). Catalysed by guanine deaminase: guaD (N7L95_11865), guaD (N7L95_21105).
4. Xanthine <=> Urate. Reaction R02103 (N7L95_04205, N7L95_10100, N7L95_04200, N7L95_10095, xdhA, xdhB, N7L95_04195, N7L95_10090), as in step 7 of module M00958.

UDP-MurNAc biosynthesis, anhMurNAc => UDP-MurNAc (module M00996, complete in this genome)
1. 1,6-Anhydro-N-acetyl-beta-muramate <=> N-Acetylmuramic acid 6-phosphate. ATP + 1,6-Anhydro-N-acetyl-beta-muramate + H2O <=> ADP + N-Acetylmuramic acid 6-phosphate (R12755, EC 2.7.1.170). Catalysed by anhydro-N-acetylmuramic acid kinase: N7L95_11445.
2. N-Acetylmuramic acid 6-phosphate <=> N-Acetylmuramate. N-Acetylmuramic acid 6-phosphate + H2O <=> N-Acetylmuramate + Orthophosphate (R11785, EC 3.1.3.105). Catalysed by N-acetyl-D-muramate 6-phosphate phosphatase: N7L95_07000.
3. N-Acetylmuramate <=> N-Acetylmuramic acid alpha-1-phosphate. N-Acetylmuramate + ATP <=> N-Acetylmuramic acid alpha-1-phosphate + ADP (R11024, EC 2.7.1.221). Catalysed by N-acetylmuramate 1-kinase: N7L95_14325.
4. N-Acetylmuramic acid alpha-1-phosphate <=> UDP-N-acetylmuramate. N-Acetylmuramic acid alpha-1-phosphate + UTP <=> UDP-N-acetylmuramate + Diphosphate (R11025, EC 2.7.7.99). Catalysed by N-acetyl-alpha-D-muramate 1-phosphate uridylyltransferase: N7L95_13975.

Serine biosynthesis, glycerate-3P => serine (module M00020, complete in this genome)
1. 3-Phospho-D-glycerate <=> 3-Phosphonooxypyruvate. 3-Phospho-D-glycerate + NAD+ <=> 3-Phosphonooxypyruvate + NADH + H+ (R01513, EC 1.1.1.95). Catalysed by D-3-phosphoglycerate dehydrogenase / 2-oxoglutarate reductase: N7L95_03735, serA (N7L95_14160).
2. 3-Phosphonooxypyruvate <=> O-Phospho-L-serine. O-Phospho-L-serine + 2-Oxoglutarate <=> 3-Phosphonooxypyruvate + L-Glutamate (R04173, EC 2.6.1.52). Catalysed by phosphoserine aminotransferase: serC (N7L95_07025).
3. O-Phospho-L-serine <=> L-Serine. O-Phospho-L-serine + H2O <=> L-Serine + Orthophosphate (R00582, EC 3.1.3.3). Catalysed by phosphoserine phosphatase: serB (N7L95_01715).

Phenylalanine biosynthesis, chorismate => phenylpyruvate => phenylalanine (module M00024, complete in this genome)
1. Chorismate <=> Prephenate (R01715, EC 5.4.99.5). Catalysed by chorismate mutase / prephenate dehydratase: pheA (N7L95_07030).
2. Prephenate <=> Phenylpyruvate. Prephenate <=> Phenylpyruvate + H2O + CO2 (R01373, EC 4.2.1.51). Catalysed by chorismate mutase / prephenate dehydratase: pheA.
3. Phenylpyruvate <=> L-Phenylalanine. L-Phenylalanine + 2-Oxoglutarate <=> Phenylpyruvate + L-Glutamate (R00694, EC 2.6.1.1, 2.6.1.57, 2.6.1.9). Catalysed by aspartate aminotransferase: N7L95_23025; aspartate aminotransferase: N7L95_03025; histidinol-phosphate aminotransferase: hisC; aromatic-amino-acid transaminase: N7L95_06060, N7L95_16460.

Proline biosynthesis, glutamate => proline (module M00015, complete in this genome)
1. L-Glutamate <=> L-Glutamyl 5-phosphate. ATP + L-Glutamate <=> ADP + L-Glutamyl 5-phosphate (R00239, EC 2.7.2.11). Catalysed by glutamate 5-kinase: proB (N7L95_10250).
2. L-Glutamyl 5-phosphate <=> L-Glutamate 5-semialdehyde. L-Glutamate 5-semialdehyde + Orthophosphate + NADP+ <=> L-Glutamyl 5-phosphate + NADPH + H+ (R03313, EC 1.2.1.41). Catalysed by glutamate-5-semialdehyde dehydrogenase: N7L95_13930.
3. L-Glutamate 5-semialdehyde <=> (S)-1-Pyrroline-5-carboxylate. L-Glutamate 5-semialdehyde <=> (S)-1-Pyrroline-5-carboxylate + H2O (R03314). Non-enzymatic.
4. (S)-1-Pyrroline-5-carboxylate <=> L-Proline. L-Proline + NADP+ <=> (S)-1-Pyrroline-5-carboxylate + NADPH + H+ (R01251, EC 1.5.1.2). Catalysed by pyrroline-5-carboxylate reductase: proC (N7L95_16250).

Assimilatory nitrate reduction, nitrate => ammonia (module M00531, complete in this genome)
1. Nitrate <=> Nitrite. Nitrite + Acceptor + H2O <=> Nitrate + Reduced acceptor (R00798, EC 1.7.99.-). Catalysed by nitrate reductase / nitrite oxidoreductase, alpha subunit: N7L95_10715; nitrate reductase / nitrite oxidoreductase, beta subunit: narH (N7L95_10710); assimilatory nitrate reductase catalytic subunit: N7L95_06155.
2. Nitrite <=> Ammonia. Ammonia + 3 NAD+ + 2 H2O <=> Nitrite + 3 NADH + 3 H+ (R00787, EC 1.7.1.4). Catalysed by nitrite reductase [NAD(P)H] small subunit: nirD (N7L95_06150); nitrite reductase [NAD(P)H] large subunit: nirB (N7L95_06145). Alternatively: Ammonia + 3 NADP+ + 2 H2O <=> Nitrite + 3 NADPH + 3 H+ (R00789, EC 1.7.1.4). Catalysed by nitrite reductase [NAD(P)H] small subunit: nirD; nitrite reductase [NAD(P)H] large subunit: nirB.

Phosphatidylethanolamine (PE) biosynthesis, PA => PS => PE (module M00093, complete in this genome)
1. Phosphatidate <=> CDP-diacylglycerol. CTP + Phosphatidate <=> Diphosphate + CDP-diacylglycerol (R01799, EC 2.7.7.41). Catalysed by phosphatidate cytidylyltransferase: N7L95_04500, N7L95_05910, N7L95_20355.
2. CDP-diacylglycerol <=> Phosphatidylserine. CDP-diacylglycerol + L-Serine <=> CMP + Phosphatidylserine (R01800, EC 2.7.8.8). Catalysed by CDP-diacylglycerol---serine O-phosphatidyltransferase: N7L95_03135, pssA (N7L95_23660).
3. Phosphatidylserine <=> Phosphatidylethanolamine. Phosphatidylserine <=> Phosphatidylethanolamine + CO2 (R02055, EC 4.1.1.65). Catalysed by phosphatidylserine decarboxylase: asd (N7L95_11700).

Arginine biosynthesis, ornithine => arginine (module M00844, complete in this genome)
1. Carbamoyl phosphate + L-Ornithine <=> L-Citrulline. Carbamoyl phosphate + L-Ornithine <=> Orthophosphate + L-Citrulline (R01398, EC 2.1.3.3). Catalysed by ornithine carbamoyltransferase: N7L95_03400, argF (N7L95_07230).
2. L-Citrulline + L-Aspartate <=> N-(L-Arginino)succinate. ATP + L-Citrulline + L-Aspartate <=> AMP + Diphosphate + N-(L-Arginino)succinate (R01954, EC 6.3.4.5). Catalysed by argininosuccinate synthase: N7L95_07385.
3. N-(L-Arginino)succinate <=> L-Arginine + Fumarate. N-(L-Arginino)succinate <=> Fumarate + L-Arginine (R01086, EC 4.3.2.1). Catalysed by argininosuccinate lyase: argH (N7L95_21705).

GDP-Man biosynthesis, Fru-6P => GDP-Man (module M01000, complete in this genome)
1. D-Fructose 6-phosphate <=> D-Mannose 6-phosphate. D-Mannose 6-phosphate <=> D-Fructose 6-phosphate (R00772, EC 5.3.1.8). Catalysed by mannose-1-phosphate guanylyltransferase / mannose-6-phosphate isomerase: N7L95_20560.
2. D-Mannose 6-phosphate <=> D-Mannose 1-phosphate (R01818, EC 5.4.2.8). Catalysed by phosphomannomutase: N7L95_22750.
3. D-Mannose 1-phosphate <=> GDP-mannose. GTP + D-Mannose 1-phosphate <=> Diphosphate + GDP-mannose (R00885, EC 2.7.7.13). Catalysed by mannose-1-phosphate guanylyltransferase / mannose-6-phosphate isomerase: N7L95_20560.

Cysteine biosynthesis, serine => cysteine (module M00021, complete in this genome)
1. L-Serine <=> O-Acetyl-L-serine. L-Serine + Acetyl-CoA <=> O-Acetyl-L-serine + CoA (R00586, EC 2.3.1.30). Catalysed by serine O-acetyltransferase: N7L95_05860, cysE (N7L95_06235).
2. O-Acetyl-L-serine + Hydrogen sulfide <=> L-Cysteine. O-Acetyl-L-serine + Hydrogen sulfide <=> L-Cysteine + Acetate (R00897, EC 2.5.1.47). Catalysed by cysteine synthase: cysK (N7L95_02915).

Glutathione biosynthesis, glutamate => glutathione (module M00118, complete in this genome)
1. L-Glutamate <=> gamma-L-Glutamyl-L-cysteine. ATP + L-Glutamate + L-Cysteine <=> ADP + Orthophosphate + gamma-L-Glutamyl-L-cysteine (R00894, EC 6.3.2.2). Catalysed by glutamate---cysteine ligase: gshA (N7L95_17015); glutamate---cysteine ligase / carboxylate-amine ligase: N7L95_11520.
2. gamma-L-Glutamyl-L-cysteine <=> Glutathione. ATP + gamma-L-Glutamyl-L-cysteine + Glycine <=> ADP + Orthophosphate + Glutathione (R00497, EC 6.3.2.3). Catalysed by glutathione synthase: gshB (N7L95_17030).

Phosphate acetyltransferase-acetate kinase pathway, acetyl-CoA => acetate (module M00579, complete in this genome)
1. Acetyl-CoA <=> Acetyl phosphate. Acetyl-CoA + Orthophosphate <=> CoA + Acetyl phosphate (R00230, EC 2.3.1.8). Catalysed by phosphate acetyltransferase: N7L95_26050.
2. Acetyl phosphate <=> Acetate. ATP + Acetate <=> ADP + Acetyl phosphate (R00315, EC 2.7.2.1). Catalysed by acetate kinase: N7L95_26055.

Proline degradation, proline => glutamate (module M00970, complete in this genome)
1. L-Proline <=> (S)-1-Pyrroline-5-carboxylate. L-Proline + Quinone <=> (S)-1-Pyrroline-5-carboxylate + Hydroquinone (R01253, EC 1.5.5.2). Catalysed by RHH-type transcriptional regulator, proline utilization regulon repressor / proline dehydrogenase / delta 1-pyrroline-5-carboxylate dehydrogenase: N7L95_16255.
2. (S)-1-Pyrroline-5-carboxylate <=> L-Glutamate 5-semialdehyde. L-Glutamate 5-semialdehyde <=> (S)-1-Pyrroline-5-carboxylate + H2O (R03314). Non-enzymatic.
3. L-Glutamate 5-semialdehyde <=> L-Glutamate. L-Glutamate 5-semialdehyde + NADP+ + H2O <=> L-Glutamate + NADPH + H+ (R13148, EC 1.2.1.88). Catalysed by RHH-type transcriptional regulator, proline utilization regulon repressor / proline dehydrogenase / delta 1-pyrroline-5-carboxylate dehydrogenase: N7L95_16255.

GDP-L-Fuc biosynthesis, GDP-Man => GDP-L-Fuc (module M01016, complete in this genome)
1. GDP-mannose <=> GDP-4-dehydro-6-deoxy-D-mannose. GDP-mannose <=> GDP-4-dehydro-6-deoxy-D-mannose + H2O (R00888, EC 4.2.1.47). Catalysed by GDPmannose 4,6-dehydratase: gmd (N7L95_20505).
2. GDP-4-dehydro-6-deoxy-D-mannose <=> GDP-L-fucose. GDP-L-fucose + NADP+ <=> GDP-4-dehydro-6-deoxy-D-mannose + NADPH + H+ (R05692, EC 1.1.1.271). Catalysed by GDP-L-fucose synthase: N7L95_20510.

UDP-Galf biosynthesis, UDP-Glc => UDP-Galf (module M01004, complete in this genome)
1. UDP-glucose <=> UDP-alpha-D-galactose (R00291, EC 5.1.3.2). Catalysed by UDP-glucose 4-epimerase: galE (N7L95_20565).
2. UDP-alpha-D-galactose <=> UDP-alpha-D-galactofuranose (R00505, EC 5.4.99.9). Catalysed by UDP-galactopyranose mutase: glf (N7L95_08060).

Cobalamin biosynthesis, anaerobic, uroporphyrinogen III => sirohydrochlorin => cobyrinate a,c-diamide (module M00924, partly present)
1. Uroporphyrinogen III <=> Precorrin 2. 2 S-Adenosyl-L-methionine + Uroporphyrinogen III <=> 2 S-Adenosyl-L-homocysteine + Precorrin 2 (R03194, EC 2.1.1.107). Catalysed by uroporphyrin-III C-methyltransferase: cobA (N7L95_05480), cobA (N7L95_06165), cobA (N7L95_28095); uroporphyrinogen III methyltransferase / synthase: N7L95_09255.
2. Precorrin 2 <=> Sirohydrochlorin. Reaction R03947. No gene is listed for this step.
3. Sirohydrochlorin <=> Cobalt-sirohydrochlorin. Sirohydrochlorin + Cobalt ion <=> Cobalt-sirohydrochlorin + 2 H+ (R05807, EC 4.99.1.3). Catalysed by sirohydrochlorin cobaltochelatase: N7L95_00640, N7L95_04015.
4. Cobalt-sirohydrochlorin <=> Cobalt-factor III. Cobalt-sirohydrochlorin + S-Adenosyl-L-methionine <=> Cobalt-factor III + S-Adenosyl-L-homocysteine (R05808, EC 2.1.1.151). Catalysed by precorrin-2/cobalt-factor-2 C20-methyltransferase: cobI (N7L95_04035).
5. Cobalt-factor III <=> Cobalt-precorrin 4. S-Adenosyl-L-methionine + Cobalt-factor III + Reduced acceptor <=> S-Adenosyl-L-homocysteine + Cobalt-precorrin 4 + Acceptor (R11580, EC 2.1.1.272). Catalysed by precorrin-3B C17-methyltransferase / cobalt-factor III methyltransferase: cobJ (N7L95_04050).
6. Cobalt-precorrin 4 <=> Cobalt-precorrin 5A. Cobalt-precorrin 4 + S-Adenosyl-L-methionine <=> Cobalt-precorrin 5A + S-Adenosyl-L-homocysteine (R05810, EC 2.1.1.271). Catalysed by precorrin-4/cobalt-precorrin-4 C11-methyltransferase: cobM (N7L95_04010).
7. Cobalt-precorrin 5A <=> Cobalt-precorrin 5B. Cobalt-precorrin 5A + H2O <=> Cobalt-precorrin 5B + Acetaldehyde (R07772, EC 3.7.1.12). Catalysed by cobalt-precorrin 5A hydrolase: N7L95_04040.
8. Cobalt-precorrin 5B <=> Cobalt-precorrin 6. Cobalt-precorrin 5B + S-Adenosyl-L-methionine <=> Cobalt-precorrin 6 + S-Adenosyl-L-homocysteine (R07773, EC 2.1.1.195). Catalysed by cobalt-precorrin-5B (C1)-methyltransferase: N7L95_04025.
9. Cobalt-precorrin 6 <=> Cobalt-dihydro-precorrin 6. Reaction R05812. No gene is listed for this step.
10. Cobalt-dihydro-precorrin 6 <=> Cobalt-precorrin 7. Cobalt-dihydro-precorrin 6 + S-Adenosyl-L-methionine <=> Cobalt-precorrin 7 + S-Adenosyl-L-homocysteine + CO2 (R07774, EC 2.1.1.196). Catalysed by precorrin-6B C5,15-methyltransferase / cobalt-precorrin-6B C5,C15-methyltransferase: cbiE (N7L95_04030).
11. Cobalt-precorrin 7 <=> Cobalt-precorrin 8. Cobalt-precorrin 7 + S-Adenosyl-L-methionine <=> Cobalt-precorrin 8 + S-Adenosyl-L-homocysteine (R07775, EC 2.1.1.289). Catalysed by precorrin-6B C5,15-methyltransferase / cobalt-precorrin-6B C5,C15-methyltransferase: cbiE.
12. Cobalt-precorrin 8 <=> Cobyrinate (R05814, EC 5.4.99.60). Catalysed by precorrin-8X/cobalt-precorrin-8 methylmutase: N7L95_04020.
13. Cobyrinate <=> Cob(II)yrinate a,c diamide. Cobyrinate + 2 L-Glutamine + 2 ATP + 2 H2O <=> Cob(II)yrinate a,c diamide + 2 L-Glutamate + 2 ADP + 2 Orthophosphate (R05815, EC 6.3.5.11). Catalysed by cobyrinic acid a,c-diamide synthase: N7L95_01635.

Pentose phosphate pathway (Pentose phosphate cycle) (module M00004, partly present)
1. beta-D-Glucose 6-phosphate <=> D-Glucono-1,5-lactone 6-phosphate. Reaction R02736 (zwf), as in step 1 of module M00008. Alternatively: beta-D-Glucose 6-phosphate + NAD+ <=> D-Glucono-1,5-lactone 6-phosphate + NADH + H+ (R10907, EC 1.1.1.363). Catalysed by glucose-6-phosphate 1-dehydrogenase: zwf.
2. D-Glucono-1,5-lactone 6-phosphate <=> 6-Phospho-D-gluconate. Reaction R02035 (N7L95_25520), as in step 2 of module M00008.
3. 6-Phospho-D-gluconate <=> D-Ribulose 5-phosphate. Reaction R01528 or R10221. No gene is listed for this step.
4. D-Ribulose 5-phosphate <=> D-Xylulose 5-phosphate. Reaction R01529 (rpe), as in step 13 of module M00165.
5. From the product of step 3: D-Ribulose 5-phosphate <=> D-Ribose 5-phosphate. Reaction R01056 (rpiA), as in step 12 of module M00165.
6. D-Ribose 5-phosphate + D-Xylulose 5-phosphate <=> Sedoheptulose 7-phosphate + D-Glyceraldehyde 3-phosphate. Reaction R01641 (tkt), as in step 11 of module M00165.
7. Sedoheptulose 7-phosphate + D-Glyceraldehyde 3-phosphate <=> D-Erythrose 4-phosphate + D-Fructose 6-phosphate. Reaction R08575 (tal), as in step 9 of module M00165.
8. D-Erythrose 4-phosphate + D-Xylulose 5-phosphate <=> D-Fructose 6-phosphate + D-Glyceraldehyde 3-phosphate. Reaction R01067 (tkt), as in step 7 of module M00165.
9. D-Fructose 6-phosphate <=> alpha-D-Glucose 6-phosphate. alpha-D-Glucose 6-phosphate <=> D-Fructose 6-phosphate (R13199, EC 5.3.1.9). Catalysed by glucose-6-phosphate isomerase: pgi (N7L95_19380).
10. alpha-D-Glucose 6-phosphate <=> beta-D-Glucose 6-phosphate (R02739, EC 5.1.3.15, 5.3.1.9). Catalysed by glucose-6-phosphate 1-epimerase: N7L95_06530; glucose-6-phosphate isomerase: pgi.

KDO2-lipid A biosynthesis, Raetz pathway, LpxL-LpxM type (module M00060, partly present)
1. UDP-N-acetyl-alpha-D-glucosamine <=> UDP-3-O-(3-hydroxytetradecanoyl)-N-acetylglucosamine. (3R)-3-Hydroxytetradecanoyl-[acyl-carrier protein] + UDP-N-acetyl-alpha-D-glucosamine <=> Acyl-carrier protein + UDP-3-O-(3-hydroxytetradecanoyl)-N-acetylglucosamine (R04567, EC 2.3.1.129). Catalysed by UDP-N-acetylglucosamine acyltransferase: lpxA (N7L95_04465).
2. UDP-3-O-(3-hydroxytetradecanoyl)-N-acetylglucosamine <=> UDP-3-O-(3-hydroxytetradecanoyl)-D-glucosamine. UDP-3-O-(3-hydroxytetradecanoyl)-N-acetylglucosamine + H2O <=> UDP-3-O-(3-hydroxytetradecanoyl)-D-glucosamine + Acetate (R04587, EC 3.5.1.108). Catalysed by UDP-3-O-[3-hydroxymyristoyl] N-acetylglucosamine deacetylase: lpxC (N7L95_20330).
3. UDP-3-O-(3-hydroxytetradecanoyl)-D-glucosamine <=> UDP-2,3-bis(3-hydroxytetradecanoyl)glucosamine. UDP-3-O-(3-hydroxytetradecanoyl)-D-glucosamine + (3R)-3-Hydroxytetradecanoyl-[acyl-carrier protein] <=> UDP-2,3-bis(3-hydroxytetradecanoyl)glucosamine + Acyl-carrier protein (R04550, EC 2.3.1.191). Catalysed by UDP-3-O-[3-hydroxymyristoyl] glucosamine N-acyltransferase: lpxD (N7L95_04475).
4. UDP-2,3-bis(3-hydroxytetradecanoyl)glucosamine <=> Lipid X. UDP-2,3-bis(3-hydroxytetradecanoyl)glucosamine + H2O <=> UMP + Lipid X (R04549, EC 3.6.1.54). Catalysed by UDP-2,3-diacylglucosamine hydrolase: N7L95_24355.
5. UDP-2,3-bis(3-hydroxytetradecanoyl)glucosamine + Lipid X <=> Lipid A disaccharide. UDP-2,3-bis(3-hydroxytetradecanoyl)glucosamine + Lipid X <=> UDP + Lipid A disaccharide (R04606, EC 2.4.1.182). Catalysed by lipid-A-disaccharide synthase: lpxB (N7L95_04460).
6. Lipid A disaccharide <=> 2,3,2'3'-Tetrakis(3-hydroxytetradecanoyl)-D-glucosaminyl-1,6-beta-D-glucosamine 1,4'-bisphosphate. ATP + Lipid A disaccharide <=> ADP + 2,3,2'3'-Tetrakis(3-hydroxytetradecanoyl)-D-glucosaminyl-1,6-beta-D-glucosamine 1,4'-bisphosphate (R04657, EC 2.7.1.130). Catalysed by tetraacyldisaccharide 4'-kinase: lpxK (N7L95_24230).
7. 2,3,2'3'-Tetrakis(3-hydroxytetradecanoyl)-D-glucosaminyl-1,6-beta-D-glucosamine 1,4'-bisphosphate <=> 3-Deoxy-D-manno-octulosonyl-lipid IV(A). 2,3,2'3'-Tetrakis(3-hydroxytetradecanoyl)-D-glucosaminyl-1,6-beta-D-glucosamine 1,4'-bisphosphate + CMP-3-deoxy-D-manno-octulosonate <=> 3-Deoxy-D-manno-octulosonyl-lipid IV(A) + CMP (R04658, EC 2.4.99.12). Catalysed by 3-deoxy-D-manno-octulosonic-acid transferase: N7L95_22755.
8. 3-Deoxy-D-manno-octulosonyl-lipid IV(A) <=> KDO2-lipid IVA. 3-Deoxy-D-manno-octulosonyl-lipid IV(A) + CMP-3-deoxy-D-manno-octulosonate <=> KDO2-lipid IVA + CMP (R05074, EC 2.4.99.13). Catalysed by 3-deoxy-D-manno-octulosonic-acid transferase: N7L95_22755.
9. KDO2-lipid IVA <=> Lauroyl-KDO2-lipid IV(A). Dodecanoyl-[acyl-carrier protein] + KDO2-lipid IVA <=> Lauroyl-KDO2-lipid IV(A) + Acyl-carrier protein (R05146, EC 2.3.1.241). Catalysed by Kdo2-lipid IVA lauroyltransferase/acyltransferase: N7L95_19230, N7L95_19235.
10. Lauroyl-KDO2-lipid IV(A) <=> KDO2-lipid A. Reaction R05075. No gene is listed for this step.

Glycolysis (Embden-Meyerhof pathway), glucose => pyruvate (module M00001, partly present)
1. alpha-D-Glucose <=> alpha-D-Glucose 6-phosphate. ATP + alpha-D-Glucose <=> ADP + alpha-D-Glucose 6-phosphate (R01786, EC 2.7.1.2). Catalysed by glucokinase: glk (N7L95_00720), N7L95_00760, N7L95_14635.
2. alpha-D-Glucose 6-phosphate <=> D-Fructose 6-phosphate. Reaction R13199 (pgi), as in step 9 of module M00004.
3. D-Fructose 6-phosphate <=> D-Fructose 1,6-bisphosphate. Reaction R00756 or R05805. No gene is listed for this step.
4. D-Fructose 1,6-bisphosphate <=> Glycerone phosphate + D-Glyceraldehyde 3-phosphate. Reaction R01068 (fba), as in step 5 of module M00165.
5. Glycerone phosphate <=> D-Glyceraldehyde 3-phosphate. Reaction R01015 (tpiA), as in step 4 of module M00165.
6. D-Glyceraldehyde 3-phosphate <=> 3-Phospho-D-glyceroyl phosphate. Reaction R01061 (gap), as in step 3 of module M00165.
7. 3-Phospho-D-glyceroyl phosphate <=> 3-Phospho-D-glycerate. Reaction R01512 (N7L95_19180), as in step 2 of module M00165.
8. 3-Phospho-D-glycerate <=> 2-Phospho-D-glycerate. Reaction R01518 (gpmA, N7L95_11140), as in step 3 of module M00003.
9. 2-Phospho-D-glycerate <=> Phosphoenolpyruvate. Reaction R00658 (eno), as in step 2 of module M00003.
10. Phosphoenolpyruvate <=> Pyruvate. ATP + Pyruvate <=> ADP + Phosphoenolpyruvate (R00200, EC 2.7.1.40). Catalysed by pyruvate kinase: pyk (N7L95_11920), pyk (N7L95_19175).

Methionine biosynthesis, aspartate => homoserine => methionine (module M00017, partly present)
1. L-Aspartate <=> 4-Phospho-L-aspartate. Reaction R00480 (N7L95_24395), as in step 1 of module M00016.
2. 4-Phospho-L-aspartate <=> L-Aspartate 4-semialdehyde. Reaction R02291 (asd), as in step 2 of module M00016.
3. L-Aspartate 4-semialdehyde <=> L-Homoserine. Reaction R01773 (N7L95_04370), as in step 3 of module M00018. Alternatively: Reaction R01775 (N7L95_04370), as in step 3 of module M00018.
4. L-Homoserine <=> O-Succinyl-L-homoserine. Succinyl-CoA + L-Homoserine <=> CoA + O-Succinyl-L-homoserine (R01777, EC 2.3.1.46). Catalysed by homoserine O-acetyltransferase/O-succinyltransferase: N7L95_14425.
5. O-Succinyl-L-homoserine <=> L-Cystathionine. Reaction R03260. No gene is listed for this step.
6. From the product of step 3: L-Homoserine <=> O-Phospho-L-homoserine. Reaction R01771 (N7L95_07660), as in step 4 of module M00018.
7. O-Phospho-L-homoserine <=> L-Cystathionine. Reaction R13363. No gene is listed for this step.
8. L-Cystathionine <=> L-Homocysteine. L-Cystathionine + H2O <=> L-Homocysteine + Ammonia + Pyruvate (R01286, EC 4.4.1.13). Catalysed by cysteine-S-conjugate beta-lyase: N7L95_02105.
9. L-Homocysteine <=> L-Methionine. 5-Methyltetrahydrofolate + L-Homocysteine <=> Tetrahydrofolate + L-Methionine (R00946, EC 2.1.1.13). Catalysed by 5-methyltetrahydrofolate--homocysteine methyltransferase: N7L95_16890, metH (N7L95_16905). Alternatively: 5-Methyltetrahydropteroyltri-L-glutamate + L-Homocysteine <=> Tetrahydropteroyltri-L-glutamate + L-Methionine (R04405, EC 2.1.1.14). Catalysed by 5-methyltetrahydropteroyltriglutamate--homocysteine methyltransferase: metE (N7L95_03715).

Reductive citrate cycle (Arnon-Buchanan cycle) (module M00173, partly present)
1. Acetyl-CoA <=> Pyruvate. Reaction R01196 or R10866. No gene is listed for this step.
2. Pyruvate <=> Phosphoenolpyruvate. ATP + Pyruvate + H2O <=> AMP + Phosphoenolpyruvate + Orthophosphate (R00199, EC 2.7.9.2). Catalysed by pyruvate, water dikinase: ppsA (N7L95_04440).
3. Phosphoenolpyruvate <=> Oxaloacetate. Orthophosphate + Oxaloacetate <=> H2O + Phosphoenolpyruvate + CO2 (R00345, EC 4.1.1.31). Catalysed by phosphoenolpyruvate carboxylase: ppc (N7L95_09270).
4. Oxaloacetate <=> (S)-Malate. Reaction R00342 (N7L95_22585), as in step 10 of module M00009.
5. (S)-Malate <=> Fumarate. Reaction R01082 (N7L95_23160, fumC), as in step 9 of module M00009.
6. Fumarate <=> Succinate. Reaction R02164 (sdhA, N7L95_22610, sdhC, sdhD), as in step 8 of module M00009.
7. Succinate <=> Succinyl-CoA. Reaction R00405 (sucD, sucC), as in step 7 of module M00009.
8. Succinyl-CoA <=> 2-Oxoglutarate. Reaction R01197. No gene is listed for this step.
9. 2-Oxoglutarate <=> Isocitrate. Reaction R00267 (icd), as in step 3 of module M00009.
10. Isocitrate <=> cis-Aconitate. Reaction R01900 (acnB, acnA), as in step 2 of module M00009.
11. cis-Aconitate <=> Citrate. Reaction R01325 (acnB, acnA), as in step 2 of module M00009.
12. Citrate <=> (3S)-Citryl-CoA. Reaction R01322. No gene is listed for this step.
13. (3S)-Citryl-CoA <=> Oxaloacetate + Acetyl-CoA. Reaction R00354. No gene is listed for this step.

Pimeloyl-ACP biosynthesis, BioC-BioH pathway, malonyl-ACP => pimeloyl-ACP (module M00572, partly present)
1. Malonyl-[acyl-carrier protein] <=> Malonyl-[acp] methyl ester. S-Adenosyl-L-methionine + Malonyl-[acyl-carrier protein] <=> S-Adenosyl-L-homocysteine + Malonyl-[acp] methyl ester (R09543, EC 2.1.1.197). Catalysed by malonyl-CoA O-methyltransferase: N7L95_20020.
2. Malonyl-[acp] methyl ester <=> 3-Ketoglutaryl-[acp] methyl ester. Malonyl-[acp] methyl ester + Malonyl-[acyl-carrier protein] <=> 3-Ketoglutaryl-[acp] methyl ester + CO2 + Acyl-carrier protein (R10115, EC 2.3.1.179, 2.3.1.41). Catalysed by 3-oxoacyl-[acyl-carrier-protein] synthase I: N7L95_07285; 3-oxoacyl-[acyl-carrier-protein] synthase II: fabF.
3. 3-Ketoglutaryl-[acp] methyl ester <=> 3-Hydroxyglutaryl-[acp] methyl ester. 3-Ketoglutaryl-[acp] methyl ester + NADPH + H+ <=> 3-Hydroxyglutaryl-[acp] methyl ester + NADP+ (R10116, EC 1.1.1.100). Catalysed by 3-oxoacyl-[acyl-carrier protein] reductase: fabG, N7L95_07475.
4. 3-Hydroxyglutaryl-[acp] methyl ester <=> Enoylglutaryl-[acp] methyl ester. 3-Hydroxyglutaryl-[acp] methyl ester <=> Enoylglutaryl-[acp] methyl ester + H2O (R10117, EC 4.2.1.59). Catalysed by 3-hydroxyacyl-[acyl-carrier-protein] dehydratase: fabZ.
5. Enoylglutaryl-[acp] methyl ester <=> Glutaryl-[acp] methyl ester. Enoylglutaryl-[acp] methyl ester + NADPH + H+ <=> Glutaryl-[acp] methyl ester + NADP+ (R10118, EC 1.3.1.10). Catalysed by enoyl-[acyl-carrier protein] reductase I: fabI, N7L95_08635.
6. Glutaryl-[acp] methyl ester <=> 3-Ketopimeloyl-[acp] methyl ester. Glutaryl-[acp] methyl ester + Malonyl-[acyl-carrier protein] <=> 3-Ketopimeloyl-[acp] methyl ester + CO2 + Acyl-carrier protein (R10119, EC 2.3.1.179, 2.3.1.41). Catalysed by 3-oxoacyl-[acyl-carrier-protein] synthase I: N7L95_07285; 3-oxoacyl-[acyl-carrier-protein] synthase II: fabF.
7. 3-Ketopimeloyl-[acp] methyl ester <=> 3-Hydroxypimeloyl-[acp] methyl ester. 3-Ketopimeloyl-[acp] methyl ester + NADPH + H+ <=> 3-Hydroxypimeloyl-[acp] methyl ester + NADP+ (R10120, EC 1.1.1.100). Catalysed by 3-oxoacyl-[acyl-carrier protein] reductase: fabG, N7L95_07475.
8. 3-Hydroxypimeloyl-[acp] methyl ester <=> Enoylpimeloyl-[acp] methyl ester. 3-Hydroxypimeloyl-[acp] methyl ester <=> Enoylpimeloyl-[acp] methyl ester + H2O (R10121, EC 4.2.1.59). Catalysed by 3-hydroxyacyl-[acyl-carrier-protein] dehydratase: fabZ.
9. Enoylpimeloyl-[acp] methyl ester <=> Pimeloyl-[acyl-carrier protein] methyl ester. Enoylpimeloyl-[acp] methyl ester + NADPH + H+ <=> Pimeloyl-[acyl-carrier protein] methyl ester + NADP+ (R10122, EC 1.3.1.10). Catalysed by enoyl-[acyl-carrier protein] reductase I: fabI, N7L95_08635.
10. Pimeloyl-[acyl-carrier protein] methyl ester <=> Pimeloyl-[acyl-carrier protein]. Reaction R09725. No gene is listed for this step.

Ubiquinone biosynthesis, prokaryotes, chorismate (+ polyprenyl-PP) => ubiquinol (module M00117, partly present)
1. Chorismate <=> 4-Hydroxybenzoate. Reaction R01302 (N7L95_03815, N7L95_07340), as in step 1 of module M00989.
2. 4-Hydroxybenzoate + all-trans-Polyprenyl diphosphate <=> 4-Hydroxy-3-polyprenylbenzoate. Reaction R05000 (ubiA), as in step 2 of module M00989.
3. 4-Hydroxy-3-polyprenylbenzoate <=> 2-Polyprenylphenol. Reaction R04985 (ubiD, N7L95_10230), as in step 3 of module M00989.
4. 2-Polyprenylphenol <=> 2-Polyprenyl-6-hydroxyphenol. Reaction R08768. No gene is listed for this step.
5. 2-Polyprenyl-6-hydroxyphenol <=> 2-Polyprenyl-6-methoxyphenol. Reaction R08769 (ubiG), as in step 5 of module M00989.
6. 2-Polyprenyl-6-methoxyphenol <=> 2-Methoxy-6-all-trans-polyprenyl-1,4-benzoquinol. 2-Polyprenyl-6-methoxyphenol + Oxygen <=> 2-Methoxy-6-all-trans-polyprenyl-1,4-benzoquinol + H2O (R12658, EC 1.14.13.-). Catalysed by 2-octaprenyl-6-methoxyphenol hydroxylase: N7L95_14005.
